One carbon pool by folate in an organism or community that the file does not name
Subsystem of Seed224308_1_SEED_model: B. subtilis (wbryant/incognito), a genome-scale metabolic model of an organism or community that the file does not name. It holds 7 reactions and 4 genes.
The model file names no subsystems; reactions are grouped by the subsystem or pathway that their identifiers have in BiGG, VMH, KEGG or MetaCyc, so a group may be only a fragment of its pathway.

1. 5,6,7,8-Tetrahydrofolate:NADP+ oxidoreductase, EC 1.5.1.3
   NADP + Tetrahydrofolate ⇌ H+ + Dihydrofolate + NADPH  (cytosol)
   Genes: Bsu2182

2. Dihydrofolate:NADP+ oxidoreductase, EC 1.5.1.3
   NADP + Dihydrofolate ⇌ H+ + Folate + NADPH  (cytosol)
   Genes: Bsu2182

3. 5-Formyltetrahydrofolate cyclo-ligase (ADP-forming), EC 6.3.3.2
   ATP + 5-Formyltetrahydrofolate → 5-10-Methenyltetrahydrofolate + Phosphate + ADP  (cytosol)
   Genes: Bsu2487

4. 5-Methenyltetrahydrofolate_5-hydrolasedecyclizing, EC 3.5.4.9
   H2O + 5-10-Methenyltetrahydrofolate ⇌ 10-Formyltetrahydrofolate + H+  (cytosol)
   Genes: Bsu2429

5. 5-methylenetetrahydrofolate NADP oxidoreductase, EC 1.5.1.5
   NADP + 5-10-Methylenetetrahydrofolate ⇌ 5-10-Methenyltetrahydrofolate + NADPH  (cytosol)
   Genes: Bsu2429

6. 5-methyltetrahydrofolate:NADP+ oxidoreductase, EC 1.7.99.5
   NADP + 5-Methyltetrahydrofolate ⇌ H+ + 5-10-Methylenetetrahydrofolate + NADPH  (cytosol)
   Genes: Bsu1101

7. 5-methyltetrahydrofolate:NAD+ oxidoreductase, EC 1.5.1.20
   5-Methyltetrahydrofolate + NAD ⇌ H+ + NADH + 5-10-Methylenetetrahydrofolate  (cytosol)
   Genes: Bsu1101

Genes: Bsu2182, Bsu2429, Bsu2487, Bsu1101